iND750_with_groups (cnapy-org/metabolic-pathway-maps): Quinone Biosynthesis
Organism: Saccharomyces cerevisiae S288C
10 reactions and 17 genes.

- Chorismate -> Pyruvate + 4-Hydroxybenzoate in the cytosol. Chorismate pyruvate lyase (EC 4.1.3.40), encoded by TRP3 [YKL211C] or TRP2 [YER090W].
- 4-Hydroxybenzoate + All-trans-Octaprenyl diphosphate (5 repeating units) -> Diphosphate + 3 Hexaprenyl 4 hydroxybenzoate in the cytosol. HBZOPT6, encoded by (BET4 [YJL031C] and BET2 [YPR176C]) or (CDC43 [YGL155W] and RAM2 [YKL019W]) or (RAM1 [YDL090C] and RAM2 [YKL019W]) or SRT1 [YMR101C] or RER2 [YBR002C].
- H+ + 3 Hexaprenyl 4 hydroxybenzoate -> CO2 + 2-Octaprenylphenol (5 repeating units) in the cytosol. OPHBDC6, encoded by PAD1 [YDR538W].
- 0.5 O2 + 2-Octaprenylphenol (5 repeating units) -> 2-Octaprenyl-6-hydroxyphenol (5 repeating units) in the cytosol. OPHHX6, no gene assigned.
- S-Adenosyl-L-methionine + 2-Octaprenyl-6-hydroxyphenol (5 repeating units) -> S-Adenosyl-L-homocysteine + 2-Octaprenyl-6-methoxyphenol (5 repeating units) + H+ in the nucleus. OHPHM6n, encoded by DIM1 [YPL266W].
- 4-Hydroxybenzoate + All-trans-Octaprenyl diphosphate (5 repeating units) -> 3 Hexaprenyl 4 hydroxybenzoate + Diphosphate in the mitochondria. HBZOPT6m, encoded by COQ1 [YBR003W] or COX10 [YPL172C] or COQ2 [YNR041C].
- 2-Octaprenyl-6-methoxyphenol (5 repeating units) + 0.5 O2 -> 2-Octaprenyl-6-methoxy-1,4-benzoquinol (5 repeating units) in the mitochondria. OMPHHX6m, no gene assigned.
- S-Adenosyl-L-methionine + 2-Octaprenyl-6-methoxy-1,4-benzoquinol (5 repeating units) -> S-Adenosyl-L-homocysteine + 2-Octaprenyl3-methyl-6-methoxy-1,4-benzoquinol (5 repeating units) + H+ in the mitochondria. OMBZLM6m, encoded by COQ5 [YML110C].
- 2-Octaprenyl3-methyl-6-methoxy-1,4-benzoquinol (5 repeating units) + 0.5 O2 -> 2-Octaprenyl-3-methyl-5-hydroxy-6-methoxy-1,4-benzoquinol (5 repeating units) in the mitochondria. OMMBLHX6m, encoded by COQ6 [YGR255C].
- 2-Octaprenyl-3-methyl-5-hydroxy-6-methoxy-1,4-benzoquinol (5 repeating units) + S-Adenosyl-L-methionine -> Ubiquinol 6 + H+ + S-Adenosyl-L-homocysteine in the mitochondria. DMQMT6m, encoded by COQ3 [YOL096C].

Genes: TRP3, TRP2, DIM1, COQ1, COX10, COQ2, COQ5, COQ3, BET4, BET2, CDC43, RAM2, RAM1, SRT1, RER2, PAD1, COQ6